Amino sugar and nucleotide sugar metabolism in Bordetella bronchialis
Subsystem of 463025.4 (emmamglass/ProbioticsAndWomensHealth), a genome-scale metabolic model of Bordetella bronchialis. It holds 17 reactions and 26 genes.
The model file names no subsystems; reactions are grouped by the subsystem or pathway that their identifiers have in BiGG, VMH, KEGG or MetaCyc, so a group may be only a fragment of its pathway.
The model names genes by KEGG entries, such as bbro:BAU06_02995. These are probably homologs, not this organism's own genes.

- Chitobiose + H2O <-> 2 N-Acetyl-beta-D-glucosamine in the cytosol. chitobiose N-acetylglucosaminohydrolase (EC 3.2.1.52), encoded by bbro:BAU06_02995 or pth:PTH_2281 or bbro:BAU06_08400 or aak:AA2016_0161 or fbe:FF125_09250.
- CDP-4-dehydro-3,6-dideoxy-D-glucose + H2O + NAD <-> CDP-4-dehydro-6-deoxy-D-glucose + NADH + H+ in the cytosol. CDP-4-dehydro-3,6-dideoxy-D-glucose:NAD+ 3-oxydoreductase (EC 1.17.1.1), encoded by sros:BBH56_00415 or bbro:BAU06_08685 or bbro:BAU06_24810 or bbro:BAU06_23800.
- H2O + NADP + CDP-4-dehydro-3,6-dideoxy-D-glucose <-> NADPH + H+ + CDP-4-dehydro-6-deoxy-D-glucose in the cytosol. CDP-4-dehydro-3,6-dideoxy-D-glucose:NADP+ 3-oxydoreductase (EC 1.17.1.1), encoded by sros:BBH56_00415 or bbro:BAU06_08685 or bbro:BAU06_24810 or bbro:BAU06_23800.
- N-Acetyl-D-glucosamine 6-phosphate + H2O <-> Acetate + D-Glucosamine phosphate in the cytosol. N-Acetyl-D-glucosamine-6-phosphate amidohydrolase (EC 3.5.1.25), encoded by arq:BWQ92_09365.
- D-Glucosamine phosphate <-> D-Glucosamine1-phosphate in the cytosol. Phosphoglucosamine Mutase (EC 5.4.2.10), encoded by bbro:BAU06_06250.
- Acetyl-CoA + D-Glucosamine1-phosphate -> CoA + H+ + N-Acetyl-D-glucosamine1-phosphate in the cytosol. Glucosamine-1-Phosphate N-Acetyltransferase (EC 2.3.1.157), encoded by bbro:BAU06_01065.
- N-Acetyl-D-glucosamine1-phosphate + UTP <-> PPi + UDP-N-acetylglucosamine in the cytosol. Udp-N-Acetylglucosamine Diphosphorylase (EC 2.7.7.23), encoded by bbro:BAU06_01065.
- UDP-N-acetylglucosamine + Phosphoenolpyruvate -> UDP-N-acetylglucosamine enolpyruvate + Phosphate in the cytosol. Phosphoenolpyruvate:Udp-N-Acetyl-D-Glucosamine 1-Carboxyvinyl-Transferase (EC 2.5.1.7), encoded by mpli:E1742_16830 or bbro:BAU06_00865 or bbro:BAU06_03990 or oek:FFI11_008895.
- NADP + UDP-MurNAc <-> NADPH + H+ + UDP-N-acetylglucosamine enolpyruvate in the cytosol. UDP-N-acetylmuramate:NADP+ oxidoreductase (EC 1.1.1.158, 1.3.1.98), encoded by bbro:BAU06_05855.
- UDP-MurNAc + NAD <-> NADH + H+ + UDP-N-acetylglucosamine enolpyruvate in the cytosol. UDP-N-acetylmuramate:NADP+ oxidoreductase (EC 1.1.1.158, 1.3.1.98), encoded by bbro:BAU06_05855.
- UDP-N-acetylglucosamine <-> UDP-N-acetyl-D-galactosamine in the cytosol. UDP-N-acetyl-D-glucosamine 4-epimerase (EC 5.1.3.2, 5.1.3.7), encoded by bbro:BAU06_02575 or bbro:BAU06_19950.
- H2O + 2 NAD + UDP-N-acetyl-D-galactosamine <-> UDP-N-acetyl-D-galactosaminuronic acid + 2 NADH + 3 H+ in the cytosol. rxn04703 (EC 1.1.1.-), encoded by bbro:BAU06_19990 or bbro:BAU06_02570.
- UDP-L-Ara4O + L-Glutamate <-> UDP-L-Ara4N + 2-Oxoglutarate in the cytosol. rxn07474 (EC 2.6.1.87, 2.6.1.92), encoded by alg:AQULUS_15150.
- 5-acetamido-3,5-dideoxy-D-glycero-beta-D-galacto-non-2-ulopyranosonate <-> N-Acetyl-D-mannosamine + Pyruvate in the cytosol. N-Acetylneuraminate pyruvate-lyase (N-acetyl-D-mannosamine-forming) (EC 4.1.3.3), encoded by cbol:CGC65_12465.
- CDP-glucose -> CDP-4-dehydro-6-deoxy-D-glucose + H2O in the cytosol. CDPglucose 4,6-hydro-lyase (EC 4.2.1.45), encoded by bbro:BAU06_24805.
- N-Acetyl-D-glucosamine 6-phosphate <-> N-Acetylmannosamine 6-phosphate in the cytosol. N-Acetyl-D-glucosamine 6-phosphate 2-epimerase (EC 5.1.3.9), encoded by bsj:UP17_14900.
- UDP-L-Ara4FN + H+ + Undecaprenylphosphate <-> Undecaprenyl phosphate alpha-L-Ara4FN + UDP in the cytosol. Udp-4-Deoxy-4-Formamido-L-Arabinose:Undecaprenyl-Phosphate 4-Deoxy-4-Formamido-L-Arabinosyltransferase (EC 2.4.2.-, 2.7.8.30), encoded by dbr:Deba_2097.

Genes: bbro:BAU06_02995, pth:PTH_2281, bbro:BAU06_08400, aak:AA2016_0161, fbe:FF125_09250, bbro:BAU06_06250, sros:BBH56_00415, bbro:BAU06_08685, bbro:BAU06_24810, bbro:BAU06_23800, arq:BWQ92_09365, mpli:E1742_16830, bbro:BAU06_00865, bbro:BAU06_03990, oek:FFI11_008895, bbro:BAU06_02575, bbro:BAU06_19950, alg:AQULUS_15150, bbro:BAU06_05855, bbro:BAU06_19990, bbro:BAU06_02570, cbol:CGC65_12465, bbro:BAU06_01065, bbro:BAU06_24805, bsj:UP17_14900, dbr:Deba_2097